A KEGG organism pathway
Organism: Pseudocolwellia antarctica HL-MZ7 (Prokaryotes > Bacteria > other Gammaproteobacteria > Alteromonadales)
Projected from a reference pathway through KEGG orthologs, so not all of it need apply to this organism.
Only part of this genome's gene assignments is listed here.

## Reactions
Acetyl-[acyl-carrier protein] + Malonyl-[acyl-carrier protein] => Acetoacetyl-[acp]. Acetyl-[acyl-carrier protein] + Malonyl-[acyl-carrier protein] <=> Acetoacetyl-[acp] + CO2 + Acyl-carrier protein (R04355, EC 2.3.1.179, 2.3.1.41). Catalysed by 3-oxoacyl-[acyl-carrier-protein] synthase I: fabB (ACPUVN_01450); 3-oxoacyl-[acyl-carrier-protein] synthase II: fabF (ACPUVN_09200).
(3R)-3-Hydroxybutanoyl-[acyl-carrier protein] => But-2-enoyl-[acyl-carrier protein]. (3R)-3-Hydroxybutanoyl-[acyl-carrier protein] <=> But-2-enoyl-[acyl-carrier protein] + H2O (R04428, EC 4.2.1.59). Catalysed by 3-hydroxyacyl-[acyl-carrier protein] dehydratase / trans-2-decenoyl-[acyl-carrier protein] isomerase: fabA (ACPUVN_05995).
Butyryl-[acp] + Malonyl-[acyl-carrier protein] => 3-Oxohexanoyl-[acp]. Butyryl-[acp] + Malonyl-[acyl-carrier protein] <=> 3-Oxohexanoyl-[acp] + CO2 + Acyl-carrier protein (R04952, EC 2.3.1.179, 2.3.1.41). Catalysed by 3-oxoacyl-[acyl-carrier-protein] synthase I: fabB; 3-oxoacyl-[acyl-carrier-protein] synthase II: fabF.
(3R)-3-Hydroxyhexanoyl-[acyl-carrier protein] => trans-Hex-2-enoyl-[acp]. (3R)-3-Hydroxyhexanoyl-[acyl-carrier protein] <=> trans-Hex-2-enoyl-[acp] + H2O (R04954, EC 4.2.1.59). Catalysed by 3-hydroxyacyl-[acyl-carrier protein] dehydratase / trans-2-decenoyl-[acyl-carrier protein] isomerase: fabA.
Hexanoyl-[acp] + Malonyl-[acyl-carrier protein] => 3-Oxooctanoyl-[acp]. Hexanoyl-[acp] + Malonyl-[acyl-carrier protein] <=> 3-Oxooctanoyl-[acp] + CO2 + Acyl-carrier protein (R04957, EC 2.3.1.179, 2.3.1.41). Catalysed by 3-oxoacyl-[acyl-carrier-protein] synthase I: fabB; 3-oxoacyl-[acyl-carrier-protein] synthase II: fabF.
(3R)-3-Hydroxyoctanoyl-[acyl-carrier protein] => trans-Oct-2-enoyl-[acp]. (3R)-3-Hydroxyoctanoyl-[acyl-carrier protein] <=> trans-Oct-2-enoyl-[acp] + H2O (R04537, EC 4.2.1.59). Catalysed by 3-hydroxyacyl-[acyl-carrier protein] dehydratase / trans-2-decenoyl-[acyl-carrier protein] isomerase: fabA.
Octanoyl-[acp] + Malonyl-[acyl-carrier protein] => 3-Oxodecanoyl-[acp]. Octanoyl-[acp] + Malonyl-[acyl-carrier protein] <=> 3-Oxodecanoyl-[acp] + CO2 + Acyl-carrier protein (R04960, EC 2.3.1.179, 2.3.1.41). Catalysed by 3-oxoacyl-[acyl-carrier-protein] synthase I: fabB; 3-oxoacyl-[acyl-carrier-protein] synthase II: fabF.
(3R)-3-Hydroxydecanoyl-[acyl-carrier protein] => trans-Dec-2-enoyl-[acp]. (3R)-3-Hydroxydecanoyl-[acyl-carrier protein] <=> trans-Dec-2-enoyl-[acp] + H2O (R04535, EC 4.2.1.59). Catalysed by 3-hydroxyacyl-[acyl-carrier protein] dehydratase / trans-2-decenoyl-[acyl-carrier protein] isomerase: fabA.
Decanoyl-[acp] + Malonyl-[acyl-carrier protein] => 3-Oxododecanoyl-[acp]. Decanoyl-[acp] + Malonyl-[acyl-carrier protein] <=> 3-Oxododecanoyl-[acp] + CO2 + Acyl-carrier protein (R04963, EC 2.3.1.179, 2.3.1.41). Catalysed by 3-oxoacyl-[acyl-carrier-protein] synthase I: fabB; 3-oxoacyl-[acyl-carrier-protein] synthase II: fabF.
(3R)-3-Hydroxydodecanoyl-[acyl-carrier protein] => trans-Dodec-2-enoyl-[acp]. (3R)-3-Hydroxydodecanoyl-[acyl-carrier protein] <=> trans-Dodec-2-enoyl-[acp] + H2O (R04965, EC 4.2.1.59). Catalysed by 3-hydroxyacyl-[acyl-carrier protein] dehydratase / trans-2-decenoyl-[acyl-carrier protein] isomerase: fabA.
Dodecanoyl-[acyl-carrier protein] + Malonyl-[acyl-carrier protein] => 3-Oxotetradecanoyl-[acp]. Dodecanoyl-[acyl-carrier protein] + Malonyl-[acyl-carrier protein] <=> 3-Oxotetradecanoyl-[acp] + CO2 + Acyl-carrier protein (R04726, EC 2.3.1.179, 2.3.1.41). Catalysed by 3-oxoacyl-[acyl-carrier-protein] synthase I: fabB; 3-oxoacyl-[acyl-carrier-protein] synthase II: fabF.
(3R)-3-Hydroxytetradecanoyl-[acyl-carrier protein] => trans-Tetradec-2-enoyl-[acp]. (3R)-3-Hydroxytetradecanoyl-[acyl-carrier protein] <=> trans-Tetradec-2-enoyl-[acp] + H2O (R04568, EC 4.2.1.59). Catalysed by 3-hydroxyacyl-[acyl-carrier protein] dehydratase / trans-2-decenoyl-[acyl-carrier protein] isomerase: fabA.
Tetradecanoyl-[acp] + Malonyl-[acyl-carrier protein] => 3-Oxohexadecanoyl-[acp]. Tetradecanoyl-[acp] + Malonyl-[acyl-carrier protein] <=> 3-Oxohexadecanoyl-[acp] + CO2 + Acyl-carrier protein (R04968, EC 2.3.1.179, 2.3.1.41). Catalysed by 3-oxoacyl-[acyl-carrier-protein] synthase I: fabB; 3-oxoacyl-[acyl-carrier-protein] synthase II: fabF.
(3R)-3-Hydroxypalmitoyl-[acyl-carrier protein] => trans-Hexadec-2-enoyl-[acp]. (3R)-3-Hydroxypalmitoyl-[acyl-carrier protein] <=> trans-Hexadec-2-enoyl-[acp] + H2O (R04544, EC 4.2.1.59). Catalysed by 3-hydroxyacyl-[acyl-carrier protein] dehydratase / trans-2-decenoyl-[acyl-carrier protein] isomerase: fabA.
Palmitoyl-CoA => trans-Hexadec-2-enoyl-CoA. Palmitoyl-CoA + FAD <=> trans-Hexadec-2-enoyl-CoA + FADH2 (R01279, EC 1.3.99.-). Catalysed by acyl-CoA dehydrogenase: fadE (ACPUVN_04370).
Tetradecanoyl-CoA => trans-Tetradec-2-enoyl-CoA. Tetradecanoyl-CoA + FAD <=> trans-Tetradec-2-enoyl-CoA + FADH2 (R03990, EC 1.3.99.-). Catalysed by acyl-CoA dehydrogenase: fadE.
Lauroyl-CoA => 2-trans-Dodecenoyl-CoA. Lauroyl-CoA + FAD <=> 2-trans-Dodecenoyl-CoA + FADH2 (R03857, EC 1.3.99.-). Catalysed by acyl-CoA dehydrogenase: fadE.
Decanoyl-CoA => trans-Dec-2-enoyl-CoA. Decanoyl-CoA + FAD <=> trans-Dec-2-enoyl-CoA + FADH2 (R04754, EC 1.3.99.-). Catalysed by acyl-CoA dehydrogenase: fadE.
Octanoyl-CoA => trans-Oct-2-enoyl-CoA. Octanoyl-CoA + FAD <=> trans-Oct-2-enoyl-CoA + FADH2 (R03777, EC 1.3.99.-). Catalysed by acyl-CoA dehydrogenase: fadE.
Hexanoyl-CoA => trans-Hex-2-enoyl-CoA. Hexanoyl-CoA + FAD <=> trans-Hex-2-enoyl-CoA + FADH2 (R04751, EC 1.3.99.-). Catalysed by acyl-CoA dehydrogenase: fadE.
Butanoyl-CoA <=> Crotonoyl-CoA. Butanoyl-CoA + FAD <=> FADH2 + Crotonoyl-CoA (R01175, EC 1.3.99.-). Catalysed by acyl-CoA dehydrogenase: fadE.
Hexadecanoyl-[acp] => 3-Oxostearoyl-[acp]. Hexadecanoyl-[acp] + Malonyl-[acyl-carrier protein] <=> 3-Oxostearoyl-[acp] + Acyl-carrier protein + CO2 (R07762, EC 2.3.1.179, 2.3.1.41). Catalysed by 3-oxoacyl-[acyl-carrier-protein] synthase I: fabB; 3-oxoacyl-[acyl-carrier-protein] synthase II: fabF.

The pathway described above: Fatty acid metabolism - Pseudocolwellia antarctica HL-MZ7
KEGG pathway panv01212
Class: Pathway map
